Pathway: Nitrogen metabolism - Burkholderia thailandensis MSMB59
KEGG pathway btv00910
Organism: Burkholderia thailandensis MSMB59 (Prokaryotes > Bacteria > Betaproteobacteria > Burkholderia)
Derived from the reference map by orthology, which does not show that the pathway is active here.
Only part of this genome's gene assignments is listed here.
Class: Metabolism > Energy metabolism

Assimilatory nitrate reduction, nitrate => ammonia (module M00531, complete in this genome):
(1) Nitrate <=> Nitrite. Nitrite + Acceptor + H2O <=> Nitrate + Reduced acceptor (R00798, EC 1.7.99.-). Catalysed by nitrate reductase / nitrite oxidoreductase, beta subunit: narH (BTHA_1657), narH (BTHA_3898); assimilatory nitrate reductase catalytic subunit: BTHA_3520; nitrate reductase gamma subunit: narI (BTHA_1655), narI (BTHA_3896).
(2) Nitrite => Ammonia. Ammonia + 3 NAD+ + 2 H2O <=> Nitrite + 3 NADH + 3 H+ (R00787, EC 1.7.1.15, 1.7.1.4). Catalysed by nitrite reductase (NADH) large subunit: nirB (BTHA_3983); nitrite reductase (NADH) small subunit: nirD (BTHA_3982); nitrite reductase [NAD(P)H] small subunit: nirD (BTHA_3519); nitrite reductase [NAD(P)H] large subunit: nirB (BTHA_3518). Alternatively: Ammonia + 3 NADP+ + 2 H2O <=> Nitrite + 3 NADPH + 3 H+ (R00789, EC 1.7.1.4). Catalysed by nitrite reductase [NAD(P)H] small subunit: nirD; nitrite reductase [NAD(P)H] large subunit: nirB.

Denitrification, nitrate => nitrogen (module M00529, partly present):
(1) Nitrate <=> Nitrite. Reaction R00798 (narH, BTHA_3520, narI), as in step 1 of module M00531.
(2) Nitrite => Nitric oxide. Nitric oxide + H2O + Ferricytochrome c <=> Nitrite + Ferrocytochrome c + H+ (R00783, EC 1.7.2.1). Catalysed by nitrite reductase (NO-forming): BTHA_4151, nirK (BTHA_4216). Alternatively: Nitric oxide + H2O + Oxidized azurin <=> Nitrite + Reduced azurin + H+ (R00785, EC 1.7.2.1). Catalysed by nitrite reductase (NO-forming): BTHA_4151, nirK.
(3) Nitric oxide => Nitrous oxide. Reaction R00294.
(4) Nitrous oxide => Nitrogen. Nitrogen + 2 Ferricytochrome c + H2O <=> Nitrous oxide + 2 Ferrocytochrome c + 2 H+ (R02804, EC 1.7.2.4). Catalysed by nitrous-oxide reductase: nosZ (BTHA_2156).

Further reactions:
  Nitrate => Nitrite. Nitrate + Hydroquinone <=> Nitrite + Quinone + H2O (R09497, EC 1.7.5.1). Catalysed by nitrate reductase / nitrite oxidoreductase, beta subunit: narH; nitrate reductase gamma subunit: narI.
  Carbamoyl phosphate => Carbamate. ATP + Carbamate <=> ADP + Carbamoyl phosphate (R01395, EC 2.7.2.2). Catalysed by carbamate kinase: arcC (BTHA_2264).
  Ammonia => L-Glutamine. ATP + L-Glutamate + Ammonia <=> ADP + Orthophosphate + L-Glutamine (R00253, EC 6.3.1.2). Catalysed by glutamine synthetase: glnA (BTHA_1648), BTHA_5513.
  L-Glutamate <=> Ammonia. L-Glutamate + NAD+ + H2O <=> 2-Oxoglutarate + Ammonia + NADH + H+ (R00243, EC 1.4.1.3). Catalysed by glutamate dehydrogenase (NAD(P)+): BTHA_1008.
  L-Glutamate <=> Ammonia. L-Glutamate + NADP+ + H2O <=> 2-Oxoglutarate + Ammonia + NADPH + H+ (R00248, EC 1.4.1.13, 1.4.1.3). Catalysed by glutamate dehydrogenase (NAD(P)+): BTHA_1008; glutamate synthase (NADPH) large chain: BTHA_731; glutamate synthase (NADPH) small chain: gltD (BTHA_732).
  L-Glutamine => L-Glutamate. 2 L-Glutamate + NADP+ <=> L-Glutamine + 2-Oxoglutarate + NADPH + H+ (R00114, EC 1.4.1.13). Catalysed by glutamate synthase (NADPH) large chain: BTHA_731; glutamate synthase (NADPH) small chain: gltD.
  CO2 => HCO3-. HCO3- + H+ <=> CO2 + H2O (R10092, EC 4.2.1.1). Catalysed by carbonic anhydrase: can (BTHA_2859), BTHA_88, cynT (BTHA_984).
  HCO3- + Cyanate => Carbamate. Cyanate + H+ + HCO3- <=> CO2 + Carbamate (R03546, EC 4.2.1.104). Catalysed by cyanate lyase: cynS (BTHA_983).

Modules complete in this genome:
  Assimilatory nitrate reduction, nitrate => ammonia (M00531)
  Dissimilatory nitrate reduction, nitrate => ammonia (M00530)
